AGORA2 Escherichia coli P0304777 10: Vitamin B6 metabolism
Organism: Escherichia coli P0304777 10
14 reactions and 15 genes.

1. Erythrose 4-phosphate dehydrogenase (E4PD), EC 1.2.1.72
   D-Erythrose 4-phosphate + H2O + NAD+ ⇌ 4-Phospho-D-erythronate + 2 H+ + NADH  (cytosol)
   Genes: 1116171.3.1878.peg or 1116171.3.2298.peg

2. Erythronate 4-phosphate (4per) dehydrogenase (PERD), EC 1.1.1.290
   4-Phospho-D-erythronate + NAD+ ⇌ H+ + NADH + 2-Oxo-3-hydroxy-4-phosphobutanoate  (cytosol)
   Genes: 1116171.3.1477_4.peg or 1116171.3.2876_3.peg

3. O-Phospho-4-hydroxy-L-threonine:2-oxoglutarate aminotransferase (OHPBAT), EC 2.6.1.52
   L-glutamate + 2-Oxo-3-hydroxy-4-phosphobutanoate ⇌ 2-Oxoglutarate + O-Phospho-4-hydroxy-L-threonine  (cytosol)
   Genes: 1116171.3.1349.peg

4. 4-Hydroxy-L-threonine synthase (4HTHRS), EC 4.2.3.1
   H2O + O-Phospho-4-hydroxy-L-threonine → 4-Hydroxy-L-threonine + phosphate  (cytosol)
   Genes: ECP030477710_RS25920

5. NAD-dependent threonine 4-phosphate dehydrogenase (PHTHRDH), EC 1.1.1.262
   NAD+ + O-Phospho-4-hydroxy-L-threonine ⇌ 2-Amino-3-oxo-4-phosphonooxybutyrate + H+ + NADH  (cytosol)
   Genes: 1116171.3.463_6.peg

6. 4-hydroxythreonine-4-phosphate dehydrogenase (AMOPBHL), EC 1.1.1.262
   2-Amino-3-oxo-4-phosphonooxybutyrate + H+ → 3-Amino-2-oxopropyl phosphate + CO2  (cytosol)

7. pyridoxine 5-phosphate synthase (PDX5PSYN), EC 2.6.99.2
   3-Amino-2-oxopropyl phosphate + 1-deoxy-D-xylulose 5-phosphate → 2 H2O + H+ + Pyridoxine 5-phosphate + phosphate  (cytosol)
   Genes: 1116171.3.3107.peg

8. Pyridoxine 5-Phosphate Oxidase (PDX5PO), EC 1.4.3.5
   O2 + Pyridoxine 5-phosphate → Hydrogen peroxide + Pyridoxal 5-phosphate  (cytosol)
   Genes: 1116171.3.2153.peg

9. Pyridoxal 5-Phosphate Phosphatase (PYDXPP), EC 3.1.3.74
   H2O + Pyridoxal 5-phosphate → phosphate + Pyridoxal  (cytosol)
   Genes: 1116171.3.1141_16.peg

10. Pyridoxal Kinase (PYDXK), EC 2.7.1.35
   ATP + Pyridoxal → ADP + H+ + Pyridoxal 5-phosphate  (cytosol)
   Genes: 1116171.3.2151_11.peg or 1116171.3.2959_11.peg

11. pyridoxine 5-phosphate oxidase (anaerboic (PDX5PO2), EC 1.4.3.5
   NAD+ + Pyridoxine 5-phosphate → H+ + NADH + Pyridoxal 5-phosphate  (cytosol)

12. Pyridoxamine Kinase (PYDAMK), EC 2.7.1.35
   ATP + Pyridoxamine → ADP + H+ + Pyridoxamine 5-phosphate  (cytosol)
   Genes: ECP030477710_RS10905 or ECP030477710_RS14985

13. Pyridoxamine 5-Phosphate Oxidase (PYAM5POr), EC 1.4.3.5
   H2O + O2 + Pyridoxamine 5-phosphate → Hydrogen peroxide + Ammonium + Pyridoxal 5-phosphate  (cytosol)
   Genes: ECP030477710_RS10915

14. Pyridoxine Kinase (PYDXNK), EC 2.7.1.35
   ATP + Pyridoxine → ADP + H+ + Pyridoxine 5-phosphate  (cytosol)
   Genes: ECP030477710_RS14985 or ECP030477710_RS10905